Biosynthesis of nucleotide sugars - Lactobacillus gasseri ATCC 33323
KEGG pathway lga01250
Organism: Lactobacillus gasseri ATCC 33323 (Prokaryotes > Bacteria > Bacilli > Lactobacillus)
Projected from a reference pathway through KEGG orthologs, so not all of it need apply to this organism.
Class: Pathway map

UDP-MurNAc biosynthesis, Fru-6P => UDP-MurNAc (module M00995, complete in this genome)
1) D-Fructose 6-phosphate => D-Glucosamine 6-phosphate. L-Glutamine + D-Fructose 6-phosphate <=> L-Glutamate + D-Glucosamine 6-phosphate (R00768, EC 2.6.1.16). Catalysed by glutamine---fructose-6-phosphate transaminase (isomerizing): LGAS_0719.
2) D-Glucosamine 6-phosphate => alpha-D-Glucosamine 1-phosphate. alpha-D-Glucosamine 1-phosphate <=> D-Glucosamine 6-phosphate (R02060, EC 5.4.2.10). Catalysed by phosphoglucosamine mutase: LGAS_1286.
3) alpha-D-Glucosamine 1-phosphate => N-Acetyl-alpha-D-glucosamine 1-phosphate. Acetyl-CoA + alpha-D-Glucosamine 1-phosphate <=> CoA + N-Acetyl-alpha-D-glucosamine 1-phosphate (R05332, EC 2.3.1.157). Catalysed by bifunctional UDP-N-acetylglucosamine pyrophosphorylase / glucosamine-1-phosphate N-acetyltransferase: LGAS_0211.
4) N-Acetyl-alpha-D-glucosamine 1-phosphate => UDP-N-acetyl-alpha-D-glucosamine. UTP + N-Acetyl-alpha-D-glucosamine 1-phosphate <=> Diphosphate + UDP-N-acetyl-alpha-D-glucosamine (R00416, EC 2.7.7.23). Catalysed by bifunctional UDP-N-acetylglucosamine pyrophosphorylase / glucosamine-1-phosphate N-acetyltransferase: LGAS_0211.
5) UDP-N-acetyl-alpha-D-glucosamine => UDP-N-acetyl-3-(1-carboxyvinyl)-D-glucosamine. Phosphoenolpyruvate + UDP-N-acetyl-alpha-D-glucosamine <=> UDP-N-acetyl-3-(1-carboxyvinyl)-D-glucosamine + Orthophosphate (R00660, EC 2.5.1.7). Catalysed by UDP-N-acetylglucosamine 1-carboxyvinyltransferase: LGAS_0227.
6) UDP-N-acetyl-3-(1-carboxyvinyl)-D-glucosamine => UDP-N-acetylmuramate. UDP-N-acetylmuramate + NAD+ <=> UDP-N-acetyl-3-(1-carboxyvinyl)-D-glucosamine + NADH + H+ (R03191, EC 1.3.1.98). Catalysed by UDP-N-acetylmuramate dehydrogenase: LGAS_1293. Alternatively: UDP-N-acetylmuramate + NADP+ <=> UDP-N-acetyl-3-(1-carboxyvinyl)-D-glucosamine + NADPH + H+ (R03192, EC 1.3.1.98). Catalysed by UDP-N-acetylmuramate dehydrogenase: LGAS_1293.

dTDP-L-Rha biosynthesis, Glc-1P => dTDP-L-Rha (module M00793, complete in this genome)
1) D-Glucose 1-phosphate => dTDP-glucose. dTTP + D-Glucose 1-phosphate <=> Diphosphate + dTDP-glucose (R02328, EC 2.7.7.24). Catalysed by glucose-1-phosphate thymidylyltransferase: LGAS_1135.
2) dTDP-glucose => dTDP-4-oxo-6-deoxy-D-glucose. dTDP-glucose <=> dTDP-4-oxo-6-deoxy-D-glucose + H2O (R06513, EC 4.2.1.46). Catalysed by dTDP-glucose 4,6-dehydratase: LGAS_1136.
3) dTDP-4-oxo-6-deoxy-D-glucose <=> dTDP-4-dehydro-beta-L-rhamnose (R06514, EC 5.1.3.13). Catalysed by dTDP-4-dehydrorhamnose 3,5-epimerase: LGAS_1134.
4) dTDP-4-dehydro-beta-L-rhamnose => dTDP-L-rhamnose. dTDP-L-rhamnose + NADP+ <=> dTDP-4-dehydro-beta-L-rhamnose + NADPH + H+ (R02777, EC 1.1.1.133). Catalysed by dTDP-4-dehydrorhamnose reductase: LGAS_1133.

UDP-Gal biosynthesis, Gal => UDP-Gal (module M00554, complete in this genome)
1) alpha-D-Galactose => alpha-D-Galactose 1-phosphate. ATP + alpha-D-Galactose <=> ADP + alpha-D-Galactose 1-phosphate (R01092, EC 2.7.1.6). Catalysed by galactokinase: LGAS_1322.
2) alpha-D-Galactose 1-phosphate => UDP-alpha-D-galactose. UDP-glucose + alpha-D-Galactose 1-phosphate <=> D-Glucose 1-phosphate + UDP-alpha-D-galactose (R00955, EC 2.7.7.12). Catalysed by UDPglucose--hexose-1-phosphate uridylyltransferase: LGAS_1321.

UDP-Galf biosynthesis, UDP-Glc => UDP-Galf (module M01004, complete in this genome)
1) UDP-glucose <=> UDP-alpha-D-galactose (R00291, EC 5.1.3.2). Catalysed by UDP-glucose 4-epimerase: LGAS_1324, LGAS_1555.
2) UDP-alpha-D-galactose <=> UDP-alpha-D-galactofuranose (R00505, EC 5.4.99.9). Catalysed by UDP-galactopyranose mutase: LGAS_1143.

UDP-Glc biosynthesis, Glc => UDP-Glc (module M00549, partly present)
1) alpha-D-Glucose => alpha-D-Glucose 6-phosphate. Reaction R01786 or R02189. No gene is listed for this step.
2) alpha-D-Glucose 6-phosphate => D-Glucose 1-phosphate. D-Glucose 1-phosphate <=> alpha-D-Glucose 6-phosphate (R00959, EC 5.4.2.2). Catalysed by phosphoglucomutase: LGAS_1319.
3) D-Glucose 1-phosphate => UDP-glucose. UTP + D-Glucose 1-phosphate <=> Diphosphate + UDP-glucose (R00289, EC 2.7.7.9). Catalysed by UTP--glucose-1-phosphate uridylyltransferase: LGAS_0702.

Further reactions
D-Fructose 6-phosphate <=> D-Mannose 6-phosphate. D-Mannose 6-phosphate <=> D-Fructose 6-phosphate (R00772, EC 5.3.1.8). Catalysed by mannose-6-phosphate isomerase: LGAS_1263.
UDP-N-acetyl-alpha-D-glucosamine <=> UDP-N-acetyl-D-mannosamine (R00420, EC 5.1.3.14). Catalysed by UDP-N-acetylglucosamine 2-epimerase (non-hydrolysing): LGAS_0697.
alpha-D-Glucose 6-phosphate <=> D-Fructose 6-phosphate (R13199, EC 5.3.1.9). Catalysed by glucose-6-phosphate isomerase: LGAS_1256.
UDP-L-arabinose <=> UDP-L-arabinofuranose (R09009, EC 5.4.99.9). Catalysed by UDP-galactopyranose mutase: LGAS_1143.
D-Fructose => D-Fructose 6-phosphate. ATP + D-Fructose <=> ADP + D-Fructose 6-phosphate (R00760, EC 2.7.1.4). Catalysed by fructokinase: LGAS_0014.

Modules complete in this genome
UDP-Gal biosynthesis, Gal => UDP-Gal (M00554)
dTDP-L-Rha biosynthesis, Glc-1P => dTDP-L-Rha (M00793)
UDP-GlcNAc biosynthesis, prokaryotes, Fru-6P => UDP-GlcNAc (M00909)
UDP-MurNAc biosynthesis, Fru-6P => UDP-MurNAc (M00995)
UDP-Galf biosynthesis, UDP-Glc => UDP-Galf (M01004)
